Reactions with no subsystem in an organism or community that the file does not name (part 4 of 11)
Subsystem of model_updatedBiggDatabase (BioSystemsUM/bit-analysis), a genome-scale metabolic model of an organism or community that the file does not name. It holds 1500 reactions and 850 genes.

reaction | equation | compartment | EC | gene rule | PMID
GLYK__cytop: atp c+glyc c→adp c+glyc3p c+h c | glyc c Glycerol + atp c ATP C10H12N5O13P3 => adp c ADP C10H12N5O10P2 + h c H+ + glyc3p c Glycerol 3-phosphate | cytosol | 2.7.1.30 | NP_218213 | -
G3PAT190__cytop: glyc3p c+mstrACP c→ACP c+1msg3p c | glyc3p c Glycerol 3-phosphate + mstrACP c 10methyl stearyoyl-ACP => ACP c Acyl carrier protein + 1msg3p c 1-Acyl-sn-glycerol 3-phosphate (branched C19:0) | cytosol | - | NP_216998 or NP_216067 | -
G3PT__cytop: glyc3p c+h2o c→glyc c+pi c | glyc3p c Glycerol 3-phosphate + h2o c H2O H2O => pi c Phosphate + glyc c Glycerol | cytosol | 3.1.3.2, 3.1.3.21 | NP_216208 | -
GLYCDy__cytop: glyc c+nadp c→dha c+h c+nadph c | glyc c Glycerol + nadp c Nicotinamide adenine dinucleotide phosphate => h c H+ + nadph c Nicotinamide adenine dinucleotide phosphate - reduced + dha c Dihydroxyacetone | cytosol | 1.1.1.156 | NP_217487 | -
NADPHQR2__cytop: h c+nadph c+q8 c→nadp c+q8h2 c | h c H+ + nadph c Nicotinamide adenine dinucleotide phosphate - reduced + q8 c Ubiquinone-8 => nadp c Nicotinamide adenine dinucleotide phosphate + q8h2 c Ubiquinol-8 | cytosol | - | NP_215970 | -
RDH1a__cytop: nadp c+retinol c⇌h c+nadph c+retinal c | retinol c All-trans-Retinol + nadp c Nicotinamide adenine dinucleotide phosphate <=> h c H+ + nadph c Nicotinamide adenine dinucleotide phosphate - reduced + retinal c All-trans-Retinal | cytosol | 1.1.1.300 | NP_214817 or NP_216381 or NP_215761 or NP_214953 or NP_216779 or NP_214582 | -
PKS121__cytop: 29.0h c+5.0malcoa c+5.0mmcoa S c+20.0nadph c+hexcoa c→10.0co2 c+11.0coa c+8.0h2o c+20.0nadp c+pmtri c | hexcoa c Hexacosanoyl-CoA + 29 h c H+ + 20 nadph c Nicotinamide adenine dinucleotide phosphate - reduced + 5 mmcoa S c (S)-Methylmalonyl-CoA + 5 malcoa c Malonyl CoA C24H33N7O19P3S => 10 co2 c CO2 CO2 + 20 nadp c Nicotinamide adenine dinucleotide phosphate + pmtri c PENTA-METHYL-TRICONTANOYL + 8 h2o c H2O H2O + 11 coa c Coenzyme A | cytosol | - | NP_216564 | -
FAD_21__cytop: coa c+fad c+nad c+hepdcoa c→accoa c+fadh2 c+nadh c+pentdcoa c | hepdcoa c Heptadecanoyl-CoA + fad c Flavin adenine dinucleotide oxidized + nad c Nicotinamide adenine dinucleotide + coa c Coenzyme A => accoa c Acetyl-CoA + nadh c Nicotinamide adenine dinucleotide - reduced + pentdcoa c Pentadecanoyl-CoA + fadh2 c Flavin adenine dinucleotide reduced | cytosol | - | - | -
LDH_L__cytop: lac L c+nad c⇌h c+nadh c+pyr c | nad c Nicotinamide adenine dinucleotide + lac L c L-Lactate <=> h c H+ + nadh c Nicotinamide adenine dinucleotide - reduced + pyr c Pyruvate | cytosol | 1.1.1.27 | NP_215208 | -
LNS14DM__cytop: 2.0h c+3.0nadph c+3.0o2 c+lanost c→for c+4.0h2o c+3.0nadp c+44mctr c | lanost_c_Lanosterol C30H50O + 2 h c H+ + 3 nadph c Nicotinamide adenine dinucleotide phosphate - reduced + 3 o2 c O2 O2 => for c Formate + 3 nadp c Nicotinamide adenine dinucleotide phosphate + 44mctr_c_4 4 dimethylcholesta 8 14 24 trienol C29H46O + 4 h2o c H2O H2O | cytosol | - | NP_215278 | -
FHL__cytop: for c+h c⇌co2 c+h2 c | for c Formate + h c H+ => co2 c CO2 CO2 + h2 c Hydrogen | cytosol | - | NP_214598 | - Closed in the default model.
FORCT__cytop: forcoa c+oxa c⇌for c+oxalcoa c | oxa c Oxalate + forcoa c Formyl-CoA(4-) <=> for c Formate + oxalcoa c Oxalyl-CoA | cytosol | 2.8.3.16 | NP_217789 | -
OXCDC__cytop: h c+oxalcoa c→co2 c+forcoa c | h c H+ + oxalcoa c Oxalyl-CoA => co2 c CO2 CO2 + forcoa c Formyl-CoA(4-) | cytosol | 4.1.1.8 | NP_214632 | -
FCOAH2__cytop: forcoa c+h2o c→coa c+for c+h c | forcoa c Formyl-CoA(4-) + h2o c H2O H2O => for c Formate + h c H+ + coa c Coenzyme A | cytosol | 3.1.2.10 | NP_216134 or NP_214612 or NP_217121 | -
FAD_27__cytop: coa c+fad c+nad c+ptcoa c→accoa c+fadh2 c+nadh c+ppcoa c | fad c Flavin adenine dinucleotide oxidized + nad c Nicotinamide adenine dinucleotide + ptcoa c Pentanoyl-CoA + coa c Coenzyme A => accoa c Acetyl-CoA + nadh c Nicotinamide adenine dinucleotide - reduced + fadh2 c Flavin adenine dinucleotide reduced + ppcoa c Propanoyl-CoA | cytosol | - | - | -
NTRIR2x__cytop: 5.0h c+3.0nadh c+no2 c→2.0h2o c+3.0nad c+nh4 c | 5 h c H+ + 3 nadh c Nicotinamide adenine dinucleotide - reduced + no2 c Nitrite => 3 nad c Nicotinamide adenine dinucleotide + 2 h2o c H2O H2O + nh4 c Ammonium | cytosol | 1.7.1.15, 1.7.1.4 | - | -
THRD__cytop: nad c+thr L c→2aobut c+h c+nadh c | thr L c L-Threonine + nad c Nicotinamide adenine dinucleotide => h c H+ + nadh c Nicotinamide adenine dinucleotide - reduced + 2aobut c L-2-Amino-3-oxobutanoate | cytosol | 1.1.1.103 | NP_216775 | -
17M3OHO__cytop: h c+nadph c+17m3ohdACP c→nadp c+17m3hdACP c | h c H+ + nadph c Nicotinamide adenine dinucleotide phosphate - reduced + 17m3ohdACP c 17-methyl-3-oxo-hexa-decanoyl-ACP => nadp c Nicotinamide adenine dinucleotide phosphate + 17m3hdACP c 17-methyl-3-hydroxy-hexa-decanoyl-ACP | cytosol | - | NP_215279 or NP_216457 or NP_217373 or NP_215442 or NP_218047 or NP_215201 or NP_218076 or NP_218066 or YP_177905 or NP_215283 or NP_217266 or NP_216518 | -
RHACOAR120__cytop: 3oddcoa c+h c+nadph c⇌nadp c+R 3hddcoa c | h c H+ + nadph c Nicotinamide adenine dinucleotide phosphate - reduced + 3oddcoa c 3-Oxododecanoyl-CoA <=> nadp c Nicotinamide adenine dinucleotide phosphate + R 3hddcoa c (R)-3-Hydroxydodecanoyl-CoA | cytosol | - | NP_216457 or NP_217373 or NP_218047 or NP_215201 or NP_218076 or NP_218066 or YP_177905 or NP_215283 or NP_214662 or NP_217266 or NP_216518 | -
RECOAH5__cytop: 3hddcoa c⇌dd2coa c+h2o c | R 3hddcoa c (R)-3-Hydroxydodecanoyl-CoA <=> dd2coa c Trans-Dodec-2-enoyl-CoA + h2o c H2O H2O | cytosol | - | NP_214644 | -
RHACOAR142__cytop: h c+nadph c+3ohd58coa c⇌nadp c+R 3htd58coa c | h c H+ + nadph c Nicotinamide adenine dinucleotide phosphate - reduced + 3ohd58coa c 3 oxo 5Z 8Z tetradec dienyl CoA <=> R 3htd58coa c 3 hydroxy 5Z 8Z tetradecedienyl CoA + nadp c Nicotinamide adenine dinucleotide phosphate | cytosol | - | NP_216457 or NP_217373 or NP_218047 or NP_215201 or NP_218076 or NP_218066 or YP_177905 or NP_215283 or NP_214662 or NP_217266 or NP_216518 | -
RECOAH24__cytop: 3htd58coa c⇌h2o c+td58 2 coa c | R 3htd58coa c 3 hydroxy 5Z 8Z tetradecedienyl CoA <=> td58 2 coa c Trans cis cis tetradec 2 5 8 trienoyl CoA + h2o c H2O H2O | cytosol | - | NP_214644 | -
9M3OXPA__cytop: h c+nadph c+9m3odACP c⇌nadp c+9m3hdACP c | h c H+ + nadph c Nicotinamide adenine dinucleotide phosphate - reduced + 9m3odACP c 9-methyl-3-oxo-decanoyl-ACP <=> 9m3hdACP c 9-methyl-3-hydroxy-decanoyl-ACP + nadp c Nicotinamide adenine dinucleotide phosphate | cytosol | - | NP_215279 or NP_216457 or NP_217373 or NP_215442 or NP_218047 or NP_215201 or NP_218076 or NP_218066 or YP_177905 or NP_215283 or NP_217266 or NP_216518 | -
RE2766C__cytop: nadp c+tststerone c⇌h c+nadph c+andrstndn c | tststerone c Tststerone c + nadp c Nicotinamide adenine dinucleotide phosphate <=> h c H+ + nadph c Nicotinamide adenine dinucleotide phosphate - reduced + andrstndn c Androst-4-ene-3,17-dione | cytosol | 1.1.1.64 | NP_216457 or NP_217373 or NP_215201 or NP_218065 or NP_218076 or NP_215283 or NP_214662 or NP_217266 or NP_216518 | -
HDER4__cytop: h c+nadph c+3oxdeacp c→nadp c+3hdeacp c | h c H+ + nadph c Nicotinamide adenine dinucleotide phosphate - reduced + 3oxdeacp c 3 Oxodecanoyl acyl carrier protein => nadp c Nicotinamide adenine dinucleotide phosphate + 3hdeacp c 3R 3 Hydroxydecanoyl acyl carrier protein | cytosol | - | NP_215279 or NP_217373 or NP_215442 or NP_218047 or NP_215201 or YP_177905 or NP_215283 or NP_216457 or NP_218065 or NP_218076 or NP_218066 or NP_214662 or NP_217266 | -
QRr__cytop: h c+nadph c+q c⇌nadp c+qh2 c | h c H+ + nadph c Nicotinamide adenine dinucleotide phosphate - reduced + q c Ubiquinone <=> qh2 c Ubiquinol + nadp c Nicotinamide adenine dinucleotide phosphate | cytosol | - | NP_218294 | -
ALDD2y__cytop: acald c+h2o c+nadp c→ac c+2.0h c+nadph c | acald c Acetaldehyde + nadp c Nicotinamide adenine dinucleotide phosphate + h2o c H2O H2O => ac c Acetate + 2 h c H+ + nadph c Nicotinamide adenine dinucleotide phosphate - reduced | cytosol | 1.2.1.5, 1.2.1.4 | NP_217373 or NP_215442 or NP_218047 or NP_215283 or NP_216518 | -
DABAAT__cytop: akg c+2.0h c+24dab c→aspsa c+glu L c | akg c 2-Oxoglutarate + 2 h c H+ + 24dab c L-2,4-Diaminobutanoate => glu L c L-Glutamate + aspsa c L-Aspartate 4-semialdehyde | cytosol | 2.6.1.76 | NP_217846 | -
HSDy__cytop: hom L c+nadp c⇌aspsa c+h c+nadph c | hom L c L-Homoserine + nadp c Nicotinamide adenine dinucleotide phosphate <=> h c H+ + nadph c Nicotinamide adenine dinucleotide phosphate - reduced + aspsa c L-Aspartate 4-semialdehyde | cytosol | 1.1.1.3 | NP_215810 | -
HSDxi__cytop: aspsa c+h c+nadh c⇌hom L c+nad c | h c H+ + nadh c Nicotinamide adenine dinucleotide - reduced + aspsa c L-Aspartate 4-semialdehyde <=> hom L c L-Homoserine + nad c Nicotinamide adenine dinucleotide | cytosol | 1.1.1.3 | NP_215810 | -
HSK__cytop: atp c+hom L c→adp c+h c+phom c | hom L c L-Homoserine + atp c ATP C10H12N5O13P3 => adp c ADP C10H12N5O10P2 + h c H+ + phom c O-Phospho-L-homoserine | cytosol | 2.7.1.39 | NP_215812 | -
BLACT__cytop: h2o c+pencil c⇌h c+pencilca c | pencil c Penicillin C9H11N2O4S + h2o c H2O H2O <=> h c H+ + pencilca c Penicilloic acid C9H12N2O5S | cytosol | 3.5.2.6 | NP_216584 | -
HDDR5__cytop: h c+nadph c+3oxddacp c→nadp c+3hddacp c | h c H+ + nadph c Nicotinamide adenine dinucleotide phosphate - reduced + 3oxddacp c 3 Oxododecanoyl acyl carrier protein => nadp c Nicotinamide adenine dinucleotide phosphate + 3hddacp c 3 Hydroxydodecanoyl acyl carrier protein | cytosol | - | NP_215279 or NP_217373 or NP_215442 or NP_218047 or NP_215201 or YP_177905 or NP_215283 or NP_216457 or NP_218065 or NP_218076 or NP_218066 or NP_214662 or NP_217266 | -
13M3OTDAO__cytop: h c+nadph c+13m3otdACP c⇌nadp c+13m3htdACP c | h c H+ + nadph c Nicotinamide adenine dinucleotide phosphate - reduced + 13m3otdACP c 13-methyl-3-oxo-tetra-decanoyl-ACP <=> 13m3htdACP c 13-methyl-3-hydroxy-tetra-decanoyl-ACP + nadp c Nicotinamide adenine dinucleotide phosphate | cytosol | - | NP_215279 or NP_216457 or NP_217373 or NP_215442 or NP_218047 or NP_215201 or NP_218076 or NP_218066 or YP_177905 or NP_215283 or NP_217266 or NP_216518 | -
ACNP__cytop: h c+nadph c+acacacp c⇌nadp c+h3bacp c | h c H+ + nadph c Nicotinamide adenine dinucleotide phosphate - reduced + acacacp c Acetoacetyl-[acp] <=> h3bacp c (3R)-3-Hydroxybutanoyl-[acyl-carrier protein] + nadp c Nicotinamide adenine dinucleotide phosphate | cytosol | - | NP_217373 or NP_217601 or NP_215442 or NP_218047 or NP_215201 or YP_177905 or NP_215283 or NP_216457 or NP_218065 or NP_218076 or NP_218066 or NP_214662 or NP_217266 or NP_216518 | -
14M3OHO__cytop: h c+nadph c+14m3ohdACP c⇌nadp c+14m3hdACP c | h c H+ + nadph c Nicotinamide adenine dinucleotide phosphate - reduced + 14m3ohdACP c 14-methyl-3-oxo-hexa-decanoyl-ACP <=> 14m3hdACP c 14-methyl-3-hydroxy-hexa-decanoyl-ACP + nadp c Nicotinamide adenine dinucleotide phosphate | cytosol | - | NP_215279 or NP_216457 or NP_217373 or NP_215442 or NP_218047 or NP_215201 or NP_218076 or NP_218066 or YP_177905 or NP_215283 or NP_217266 or NP_216518 | -
RDH3a__cytop: nadp c+retinol cis 11 c⇌h c+nadph c+retinal 11 cis c | nadp c Nicotinamide adenine dinucleotide phosphate + retinol cis 11 c 11-cis-Retinol <=> h c H+ + nadph c Nicotinamide adenine dinucleotide phosphate - reduced + retinal 11 cis c 11-cis-Retinal | cytosol | - | NP_214817 or NP_216381 or NP_215761 or NP_214953 or NP_216779 or NP_214582 | -
NNDPR__cytop: 2.0h c+prpp c+quln c→co2 c+nicrnt c+ppi c | 2 h c H+ + prpp c 5-Phospho-alpha-D-ribose 1-diphosphate + quln c Quinolinate => nicrnt c Nicotinate D-ribonucleotide + co2 c CO2 CO2 + ppi c Diphosphate | cytosol | 2.4.2.19 | NP_216112 | -
S4FE4ST_copy1__cytop: 4.0h c+sufbcd 4fe4s c→4fe4s c+sufbcd c | 4 h c H+ + sufbcd 4fe4s c SufBCD with bound [4Fe-4S] cluster => 4fe4s c [4Fe-4S] iron-sulfur cluster + sufbcd c SufBCD scaffold complex | cytosol | - | NP_216720 | -
LIPOS__cytop: 4fe4s c+2.0amet c+h c+nad c+octapb c→2fe2s c+2.0dad 5 c+2.0fe2 c+lipopb c+2.0met L c+nadh c | 4fe4s c [4Fe-4S] iron-sulfur cluster + h c H+ + nad c Nicotinamide adenine dinucleotide + 2 amet c S-Adenosyl-L-methionine + octapb c Octanoate (protein bound) => 2fe2s c [2Fe-2S] iron-sulfur cluster + nadh c Nicotinamide adenine dinucleotide - reduced + 2 met L c L-Methionine + 2 fe2 c Fe2+ mitochondria + 2 dad 5 c 5'-Deoxyadenosine + lipopb c Lipoate (protein bound) | cytosol | - | NP_216734 | -
SHCHF__cytop: fe2 c+scl c→3.0h c+sheme c | scl c Sirohydrochlorin + fe2 c Fe2+ mitochondria => sheme c Siroheme C42H36FeN4O16 + 3 h c H+ | cytosol | 4.99.1.4 | NP_215025 or NP_216909 | -
LIPOCT__cytop: h c+ocACP c→ACP c+octapb c | ocACP c Octanoyl-ACP (n-C8:0ACP) + h c H+ => ACP c Acyl carrier protein + octapb c Octanoate (protein bound) | cytosol | - | NP_216734 or NP_216733 | -
PPDIMAS__cytop: 2.0h c+2.0tamocta c+pphthiocerol c→2.0h2o c+ppdima c | 2 h c H+ + 2 tamocta c Tetra-methyl octacosanoate + pphthiocerol c Phenolphtiocerol => ppdima c Phenol phthiocerol dimycocerosate (Mtb) + 2 h2o c H2O H2O | cytosol | - | NP_217457 | -
RPPDIMAS__cytop: dtdprmn c+ppdima c→dtdp c+h c+rppdima c | ppdima c Phenol phthiocerol dimycocerosate (Mtb) + dtdprmn c DTDP-L-rhamnose => h c H+ + dtdp c DTDP C10H13N2O11P2 + rppdima c Rhamnose phenol phthiocerol dimycocerosate (Mtb) | cytosol | - | NP_217478 | -
S2FE2ST_copy1__cytop: 4.0h c+sufbcd 2fe2s c→2fe2s c+sufbcd c | 4 h c H+ + sufbcd 2fe2s c SufBCD with bound [2Fe-2S] cluster => 2fe2s c [2Fe-2S] iron-sulfur cluster + sufbcd c SufBCD scaffold complex | cytosol | - | NP_216720 | -
AKR1D2__cytop: h c+nadph c+xoldiolone c→nadp c+xoldioloneh c | xoldiolone c 7alpha,12alpha-Dihydroxycholest-4-en-3-one + h c H+ + nadph c Nicotinamide adenine dinucleotide phosphate - reduced => nadp c Nicotinamide adenine dinucleotide phosphate + xoldioloneh c 7alpha,12alpha-Dihydroxy-5beta-cholestan-3-one | cytosol | 1.3.99.6 | NP_217487 | -
12M3TDA__cytop: h c+nadph c+123oxtACP c⇌nadp c+12m3htdACP c | h c H+ + nadph c Nicotinamide adenine dinucleotide phosphate - reduced + 123oxtACP c 12-methyl-3-oxo-tetra-decanoyl-ACP <=> nadp c Nicotinamide adenine dinucleotide phosphate + 12m3htdACP c 12-methyl-3-hydroxy-tetra-decanoyl-ACP | cytosol | - | NP_215279 or NP_216457 or NP_217373 or NP_215442 or NP_218047 or NP_215201 or NP_218076 or NP_218066 or YP_177905 or NP_215283 or NP_217266 or NP_216518 | -
RHACOAR140__cytop: 3otdcoa c+h c+nadph c⇌nadp c+R 3hmrscoa c | h c H+ + nadph c Nicotinamide adenine dinucleotide phosphate - reduced + 3otdcoa c 3-Oxotetradecanoyl-CoA <=> nadp c Nicotinamide adenine dinucleotide phosphate + R 3hmrscoa c (R)-3-hydroxytetradecanoyl-coa | cytosol | 1.1.1.36 | NP_216457 or NP_217373 or NP_218047 or NP_215201 or NP_218076 or NP_218066 or YP_177905 or NP_215283 or NP_214662 or NP_217266 or NP_216518 | -
RECOAH6__cytop: 3hmrscoa c⇌h2o c+td2coa c | R 3hmrscoa c (R)-3-hydroxytetradecanoyl-coa <=> td2coa c Trans-Tetradec-2-enoyl-CoA + h2o c H2O H2O | cytosol | - | NP_214644 | -
8M3ONO__cytop: h c+nadph c+8m3oxACP c⇌nadp c+8m3hnACP c | h c H+ + nadph c Nicotinamide adenine dinucleotide phosphate - reduced + 8m3oxACP c 8-methyl-3-oxo-nonanoyl-ACP <=> 8m3hnACP c 8-methyl-3-hydroxy-nonanoyl-ACP + nadp c Nicotinamide adenine dinucleotide phosphate | cytosol | - | NP_215279 or NP_216457 or NP_217373 or NP_215442 or NP_218047 or NP_215201 or NP_218076 or NP_218066 or YP_177905 or NP_215283 or NP_217266 or NP_216518 | -
FRDO2r__cytop: 2.0nadp c+adfdRD c⇌2.0nadph c+adfdOX c | adfdRD c Reduced adrenal ferredoxin + 2 nadp c Nicotinamide adenine dinucleotide phosphate <=> 2 nadph c Nicotinamide adenine dinucleotide phosphate - reduced + adfdOX c Oxidized adrenal ferredoxin | cytosol | 1.18.1.6 | NP_217622 or NP_215401 | -
FRDO3r__cytop: 2.0nad c+adfdRD c⇌2.0nadh c+adfdOX c | adfdRD c Reduced adrenal ferredoxin + 2 nad c Nicotinamide adenine dinucleotide <=> 2 nadh c Nicotinamide adenine dinucleotide - reduced + adfdOX c Oxidized adrenal ferredoxin | cytosol | - | NP_217622 or NP_215401 | -
CODH3__cytop: 2.0h2o c+adfdOX c+2.0co c→2.0co2 c+2.0h c+adfdRD c | 2 co c Carbon monoxide + adfdOX c Oxidized adrenal ferredoxin + 2 h2o c H2O H2O => 2 h c H+ + adfdRD c Reduced adrenal ferredoxin + 2 co2 c CO2 CO2 | cytosol | - | - | -
LPOR__cytop: h c+nadph c+pchlld exc c→nadp c+chlld c | h c H+ + nadph c Nicotinamide adenine dinucleotide phosphate - reduced + pchlld exc c Excited protochlorophyllide => nadp c Nicotinamide adenine dinucleotide phosphate + chlld c Chlorophyllide a | cytosol | - | NP_214817 or NP_214953 or NP_216779 or NP_214582 | -
4M3OPAO__cytop: h c+nadph c+4m3opACP c⇌nadp c+4m3hpAPC c | h c H+ + nadph c Nicotinamide adenine dinucleotide phosphate - reduced + 4m3opACP c 4-methyl-3-oxo-pentanoyl-ACP <=> nadp c Nicotinamide adenine dinucleotide phosphate + 4m3hpAPC c 4-methyl-3-hydroxy-pentanoyl-ACP | cytosol | - | NP_215279 or NP_216457 or NP_217373 or NP_215442 or NP_218047 or NP_215201 or NP_218076 or NP_218066 or YP_177905 or NP_215283 or NP_217266 or NP_216518 | -
r0747__cytop: nadp c+xol7ah2 c⇌h c+nadph c+xol7ah c | xol7ah2 c 3alpha,7alpha-Dihydroxy-5beta-cholestane + nadp c Nicotinamide adenine dinucleotide phosphate <=> h c H+ + nadph c Nicotinamide adenine dinucleotide phosphate - reduced + xol7ah c 7alpha-Hydroxy-5beta-cholestan-3-one | cytosol | - | NP_217487 | -
AMPEP14__cytop: h c+h2o c+met L ala L c⇌ala L c+met L c | h c H+ + met L ala L c Met L ala L C8H16N2O3S + h2o c H2O H2O <=> met L c L-Methionine + ala L c L-Alanine | cytosol | - | NP_217051 | -
AMPEP2__cytop: h2o c+ala L thr L c⇌ala L c+thr L c | ala L thr L c Ala-L-Thr-L + h2o c H2O H2O <=> thr L c L-Threonine + ala L c L-Alanine | cytosol | - | NP_217051 | -
OOAP__cytop: ala L c+mmtsa c⇌pyr c+aibut c | mmtsa c (S)-Methylmalonate semialdehyde + ala L c L-Alanine <=> aibut c L-3-Aminoisobutanoate + pyr c Pyruvate | cytosol | - | NP_217846 | -
PC__cytop: atp c+hco3 c+pyr c→adp c+h c+oaa c+pi c | pyr c Pyruvate + atp c ATP C10H12N5O13P3 + hco3 c Bicarbonate => pi c Phosphate + adp c ADP C10H12N5O10P2 + h c H+ + oaa c Oxaloacetate | cytosol | 6.4.1.1 | NP_217483 or NP_217213 | -
PREPTHS2__cytop: 14.0h c+2.0malcoa c+2.0mmcoa S c+10.0nadph c+phdcaACP c→2.0co2 c+4.0coa c+5.0h2o c+10.0nadp c+prepphthACP c | 14 h c H+ + 10 nadph c Nicotinamide adenine dinucleotide phosphate - reduced + 2 mmcoa S c (S)-Methylmalonyl-CoA + phdcaACP c Phenol palmitic acid ACP + 2 malcoa c Malonyl CoA C24H33N7O19P3S => 2 co2 c CO2 CO2 + 10 nadp c Nicotinamide adenine dinucleotide phosphate + prepphthACP c Phenolic phthiocerol precursor bound ACP + 5 h2o c H2O H2O + 4 coa c Coenzyme A | cytosol | - | NP_217448 or NP_217449 or NP_217450 or NP_217451 or NP_217447 | -
FAO2__cytop: atp c+8.0coa c+7.0fad c+7.0h2o c+hdca c+7.0nad c→8.0accoa c+amp c+7.0fadh2 c+7.0h c+7.0nadh c+ppi c | 7 fad c Flavin adenine dinucleotide oxidized + hdca c Hexadecanoate (n-C16:0) + 7 nad c Nicotinamide adenine dinucleotide + atp c ATP C10H12N5O13P3 + 7 h2o c H2O H2O + 8 coa c Coenzyme A => amp c AMP C10H12N5O7P + 8 accoa c Acetyl-CoA + 7 h c H+ + 7 nadh c Nicotinamide adenine dinucleotide - reduced + ppi c Diphosphate + 7 fadh2 c Flavin adenine dinucleotide reduced | cytosol | - | - | -
LDH_D__cytop: lac D c+nad c⇌h c+nadh c+pyr c | nad c Nicotinamide adenine dinucleotide + lac D c D-Lactate <=> h c H+ + nadh c Nicotinamide adenine dinucleotide - reduced + pyr c Pyruvate | cytosol | 1.1.1.28 | NP_216767 or NP_214675 | -
BTDD_RR__cytop: nad c+btd RR c⇌h c+nadh c+actn R c | nad c Nicotinamide adenine dinucleotide + btd_RR_c_ R R 2 3 Butanediol C4H10O2 <=> actn R c R Acetoin C4H8O2 + h c H+ + nadh c Nicotinamide adenine dinucleotide - reduced | cytosol | 1.1.1.4 | NP_217373 or NP_218243 or NP_215442 or NP_218047 or NP_215201 or YP_177905 or NP_215283 or NP_217573 or NP_216457 or NP_218065 or NP_218076 or NP_217266 or NP_216518 | -
ACTD__cytop: nad c+actn R c→h c+nadh c+diact c | actn R c R Acetoin C4H8O2 + nad c Nicotinamide adenine dinucleotide => diact_c_Diacetyl C4H6O2 + h c H+ + nadh c Nicotinamide adenine dinucleotide - reduced | cytosol | 1.1.1.303 | NP_217373 or NP_217601 or NP_215442 or NP_218047 or NP_215201 or YP_177905 or NP_215283 or NP_216457 or NP_218065 or NP_218076 or NP_215761 or NP_217266 or NP_216518 | -
SAOR__cytop: nadh c+diact c→nad c+actn S c | diact_c_Diacetyl C4H6O2 + nadh c Nicotinamide adenine dinucleotide - reduced => actn S c S-acetoin + nad c Nicotinamide adenine dinucleotide | cytosol | - | NP_217373 or NP_217601 or NP_215442 or NP_218047 or NP_215201 or YP_177905 or NP_215283 or NP_216457 or NP_218065 or NP_218076 or NP_218066 or NP_214662 or NP_217266 or NP_216518 | -
NADDPp_1__cytop: h2o c+nad c⇌amp c+nmn c | nad c Nicotinamide adenine dinucleotide + h2o c H2O H2O <=> amp c AMP C10H12N5O7P + nmn c NMN C11H14N2O8P | cytosol | - | NP_217530 | -
NMNDA__cytop: h2o c+nmn c→nh4 c+nicrnt c | nmn c NMN C11H14N2O8P + h2o c H2O H2O => nicrnt c Nicotinate D-ribonucleotide + nh4 c Ammonium | cytosol | 3.5.1.42 | NP_216417 | -
PYDXO__cytop: 2.0h2o c+nh4 c+0.5o2 c+pydx c⇌2.0h2o2 c+pydam c | pydx c Pyridoxal + 2 h2o c H2O H2O + nh4 c Ammonium + 0.5 o2 c O2 O2 <=> 2 h2o2 c Hydrogen peroxide + pydam c Pyridoxamine | cytosol | 1.4.3.5 | NP_217123 | -
CAT__cytop: 2.0h2o2 c→2.0h2o c+o2 c | 2 h2o2 c Hydrogen peroxide => 2 h2o c H2O H2O + o2 c O2 O2 | cytosol | 1.11.1.6, 1.11.1.21 | NP_216424 | -
PLRX__cytop: h2o2 c+plrxrd c→2.0h2o c+plrxox c | plrxrd c Plasmoredoxin,reduced + h2o2 c Hydrogen peroxide => plrxox c Plasmoredoxin,oxidized + 2 h2o c H2O H2O | cytosol | - | NP_216944 | -
PRDX__cytop: h2o2 c+meoh c→fald c+2.0h2o c | h2o2 c Hydrogen peroxide + meoh c Methanol => fald c Formaldehyde + 2 h2o c H2O H2O | cytosol | 1.11.1.6, 1.11.1.21, 1.11.1.7 | NP_216424 | -
GRX__cytop: grxrd c+h2o2 c→grxox c+2.0h2o c | h2o2 c Hydrogen peroxide + grxrd c Glutaredoxin (reduced) => grxox c Glutaredoxin (oxidized) + 2 h2o c H2O H2O | cytosol | - | NP_216944 | -
ARAB14LO__cytop: o2 c+Dara14lac c⇌h2o2 c+ertascb D c | Dara14lac c D Arabinono 1 4 lactone C5H8O5 + o2 c O2 O2 <=> h2o2 c Hydrogen peroxide + ertascb D c D erythro Ascorbate C5H6O5 | cytosol | 1.1.3.37 | NP_216287 | -
PYDXNO__cytop: o2 c+pydxn c⇌h2o2 c+pydx c | pydxn c Pyridoxine + o2 c O2 O2 <=> h2o2 c Hydrogen peroxide + pydx c Pyridoxal | cytosol | 1.4.3.5, 1.1.3.12 | NP_215211 or NP_215795 or NP_217123 | -
PDX5POi__cytop: o2 c+pdx5p c⇌h2o2 c+pydx5p c | pdx5p c Pyridoxine 5'-phosphate + o2 c O2 O2 <=> h2o2 c Hydrogen peroxide + pydx5p c Pyridoxal 5'-phosphate | cytosol | 1.4.3.5 | NP_217123 | -
THIORDXi__cytop: h2o2 c+trdrd c→2.0h2o c+trdox c | h2o2 c Hydrogen peroxide + trdrd c Reduced thioredoxin => trdox c Oxidized thioredoxin + 2 h2o c H2O H2O | cytosol | 1.11.1.16, 1.11.1.15 | NP_216944 | -
TRDR__cytop: h c+nadph c+trdox c→nadp c+trdrd c | h c H+ + nadph c Nicotinamide adenine dinucleotide phosphate - reduced + trdox c Oxidized thioredoxin => nadp c Nicotinamide adenine dinucleotide phosphate + trdrd c Reduced thioredoxin | cytosol | 1.6.4.5, 1.8.1.9 | NP_218431 or NP_218430 | -
RHACOARP100__cytop: h c+nadph c+3opdecacoa c⇌nadp c+R 3hpdecacoa c | h c H+ + nadph c Nicotinamide adenine dinucleotide phosphate - reduced + 3opdecacoa c 3 Oxophenyldecanoyl CoA <=> nadp c Nicotinamide adenine dinucleotide phosphate + R 3hpdecacoa c 3 Hydroxyphenyldecanoyl CoA | cytosol | - | NP_216457 or NP_217373 or NP_218047 or NP_215201 or NP_218076 or NP_218066 or YP_177905 or NP_215283 or NP_214662 or NP_217266 or NP_216518 | -
RECOAH11__cytop: 3hpdecacoa c⇌h2o c+pdca2coa c | R 3hpdecacoa c 3 Hydroxyphenyldecanoyl CoA <=> pdca2coa c Phenyl deca 2 enoyl CoA + h2o c H2O H2O | cytosol | - | NP_214644 | -
RHACOAR80__cytop: 3oocoa c+h c+nadph c⇌nadp c+R 3hocoa c | h c H+ + nadph c Nicotinamide adenine dinucleotide phosphate - reduced + 3oocoa c 3-Oxooctanoyl-CoA <=> nadp c Nicotinamide adenine dinucleotide phosphate + R 3hocoa c (R)-Hydroxyoctanoyl-CoA | cytosol | 1.1.1.36 | NP_216457 or NP_217373 or NP_218047 or NP_215201 or NP_218076 or NP_218066 or YP_177905 or NP_215283 or NP_214662 or NP_217266 or NP_216518 | -
RECOAH3__cytop: 3hocoa c⇌h2o c+oc2coa c | R 3hocoa c (R)-Hydroxyoctanoyl-CoA <=> oc2coa c Trans-Oct-2-enoyl-CoA + h2o c H2O H2O | cytosol | - | NP_214644 | -
RHACOAR121d5__cytop: h c+nadph c+3oddccoa c⇌nadp c+R 3hcddec5ecoa c | h c H+ + nadph c Nicotinamide adenine dinucleotide phosphate - reduced + 3oddccoa c 3 oxo 5Z dodedecenyl CoA <=> nadp c Nicotinamide adenine dinucleotide phosphate + R 3hcddec5ecoa c (R)-Hydroxydodecanoyl-5-en-CoA | cytosol | - | NP_216457 or NP_217373 or NP_218047 or NP_215201 or NP_218076 or NP_218066 or YP_177905 or NP_215283 or NP_214662 or NP_217266 or NP_216518 | -
RECOAH22__cytop: 3hcddec5ecoa c⇌h2o c+dde2coa c | R 3hcddec5ecoa c (R)-Hydroxydodecanoyl-5-en-CoA <=> dde2coa c Trans cis dodedeca 2 5 dienoyl CoA + h2o c H2O H2O | cytosol | - | NP_214644 | -
14M3OP__cytop: h c+nadph c+14m3opACP c⇌nadp c+14m3hpACP c | h c H+ + nadph c Nicotinamide adenine dinucleotide phosphate - reduced + 14m3opACP c 14-methyl-3-oxo-pentadecanoyl-ACP <=> nadp c Nicotinamide adenine dinucleotide phosphate + 14m3hpACP c 14-methyl-3-hydroxy-pentadecanoyl-ACP | cytosol | - | NP_215279 or NP_216457 or NP_217373 or NP_215442 or NP_218047 or NP_215201 or NP_218076 or NP_218066 or YP_177905 or NP_215283 or NP_217266 or NP_216518 | -
MBTG__cytop: lys L c+nadph c+o2 c⇌h2o c+nadp c+n6hlys c | nadph c Nicotinamide adenine dinucleotide phosphate - reduced + lys L c L-Lysine + o2 c O2 O2 <=> nadp c Nicotinamide adenine dinucleotide phosphate + n6hlys c N6-Hydroxy-L-lysine + h2o c H2O H2O | cytosol | - | NP_216894 | -
MBTA1__cytop: acac c+h c+nadh c+thr L c+salc c+n6hlysmal c+n6hlys c→6.0h2o c+nad c+mcbtt c | thr L c L-Threonine + h c H+ + nadh c Nicotinamide adenine dinucleotide - reduced + n6hlysmal c N6-Hydroxy-L-lysine coupled to malonyl group + acac c Acetoacetate + n6hlys c N6-Hydroxy-L-lysine + salc c Salicylate => nad c Nicotinamide adenine dinucleotide + 6 h2o c H2O H2O + mcbtt c Mycobactin T | cytosol | - | - | -
CYP2__cytop: nad c+hchol c→h c+nadh c+ochol c | nad c Nicotinamide adenine dinucleotide + hchol c 26-Hydroxycholest-4-en-3-one => h c H+ + nadh c Nicotinamide adenine dinucleotide - reduced + ochol c 26-Oxocholest-4-en-3-one | cytosol | - | NP_218062 or NP_218035 | -
INDPYRD__cytop: h c+indpyr c⇌co2 c+id3acald c | indpyr c Indolepyruvate C11H8NO3 + h c H+ <=> co2 c CO2 CO2 + id3acald c Indole 3 acetaldehyde C10H9NO | cytosol | 4.1.1.74, 4.1.1.43 | NP_215368 | -
SADH__cytop: 2.0h c+2.0h2o c+sucarg c→co2 c+2.0nh4 c+sucorn c | 2 h c H+ + sucarg c N2-Succinyl-L-arginine + 2 h2o c H2O H2O => sucorn c N2-Succinyl-L-ornithine + co2 c CO2 CO2 + 2 nh4 c Ammonium | cytosol | 3.5.3.23 | NP_217846 | -
GLNSP2__cytop: atp c+nh4 c+uaaGgla c→adp c+h c+pi c+uaaGgtla c | uaaGgla c Undecaprenyl-diphospho-N-acetylmuramoyl-(N-acetylglucosamine)-L-alanyl-gamma-D-glutamyl-L-lysyl-D-alanyl-D-alanine + atp c ATP C10H12N5O13P3 + nh4 c Ammonium => pi c Phosphate + adp c ADP C10H12N5O10P2 + h c H+ + uaaGgtla c Undecaprenyl-diphospho-N-acetylmuramoyl-(N-acetylglucosamine)-L-alanyl-D-isoglutaminyl-L-lysyl-D-alanyl-D-alanine | cytosol | 6.3.1.2 | - | -
FASm220__cytop: 3.0h c+mmcoa S c+2.0nadph c+arach c→co2 c+coa c+h2o c+2.0nadp c+mbhn c | 3 h c H+ + 2 nadph c Nicotinamide adenine dinucleotide phosphate - reduced + mmcoa S c (S)-Methylmalonyl-CoA + arach c Arachidic acid => co2 c CO2 CO2 + 2 nadp c Nicotinamide adenine dinucleotide phosphate + mbhn c Methyl behenic acid + h2o c H2O H2O + coa c Coenzyme A | cytosol | - | NP_217456 | -
FAD_10__cytop: coa c+fad c+nad c+decoa c→accoa c+fadh2 c+nadh c+occoa c | fad c Flavin adenine dinucleotide oxidized + nad c Nicotinamide adenine dinucleotide + decoa c 1-decanoyl-CoA + coa c Coenzyme A => accoa c Acetyl-CoA + nadh c Nicotinamide adenine dinucleotide - reduced + occoa c Octanoyl-CoA (n-C8:0CoA) + fadh2 c Flavin adenine dinucleotide reduced | cytosol | - | - | -
4OXPTCOADHx__cytop: h c+nadh c+4oxptcoa c→nad c+4hptcoa c | h c H+ + nadh c Nicotinamide adenine dinucleotide - reduced + 4oxptcoa c 4 Oxopentanoyl CoA => nad c Nicotinamide adenine dinucleotide + 4hptcoa c 4 Hydroxypentanoyl CoA | cytosol | - | NP_216457 or NP_217373 or NP_215442 or NP_215201 or NP_218076 or YP_177905 | -
HACD11i__cytop: nad c+3hnonacoa c→h c+nadh c+3ononacoa c | nad c Nicotinamide adenine dinucleotide + 3hnonacoa c 3 Hydroxynonanoyl CoA => 3ononacoa c 3 Oxononanoyl CoA + h c H+ + nadh c Nicotinamide adenine dinucleotide - reduced | cytosol | - | NP_216457 or NP_215283 or NP_216518 | -
RHACOAR90__cytop: h c+nadph c+3ononacoa c⇌nadp c+R 3hnonacoa c | 3ononacoa c 3 Oxononanoyl CoA + h c H+ + nadph c Nicotinamide adenine dinucleotide phosphate - reduced <=> nadp c Nicotinamide adenine dinucleotide phosphate + R 3hnonacoa c 3 Hydroxynonanoyl CoA | cytosol | - | NP_216457 or NP_217373 or NP_218047 or NP_215201 or NP_218076 or NP_218066 or YP_177905 or NP_215283 or NP_214662 or NP_217266 or NP_216518 | -
RECOAH10__cytop: 3hnonacoa c⇌h2o c+nona2coa c | R 3hnonacoa c 3 Hydroxynonanoyl CoA <=> nona2coa c Nona 2 enoyl CoA + h2o c H2O H2O | cytosol | - | NP_214644 | -
RHACOARP40__cytop: h c+nadph c+3opbcoa c⇌nadp c+R 3hpbcoa c | h c H+ + nadph c Nicotinamide adenine dinucleotide phosphate - reduced + 3opbcoa c 3 Oxophenylbutanoyl CoA <=> nadp c Nicotinamide adenine dinucleotide phosphate + R 3hpbcoa c 3 Hydroxyphenylbutanoyl CoA | cytosol | - | NP_216457 or NP_217373 or NP_218047 or NP_215201 or NP_218076 or NP_218066 or YP_177905 or NP_215283 or NP_214662 or NP_217266 or NP_216518 | -
RECOAH17__cytop: 3hpbcoa c⇌h2o c+pb2coa c | R 3hpbcoa c 3 Hydroxyphenylbutanoyl CoA <=> h2o c H2O H2O + pb2coa c 4 Phenyl but 2 enoyl CoA | cytosol | - | NP_214644 | -
3OAR160__cytop: 3opalmACP c+h c+nadph c⇌3hpalmACP c+nadp c | h c H+ + nadph c Nicotinamide adenine dinucleotide phosphate - reduced + 3opalmACP c 3-Oxohexadecanoyl-[acyl-carrier protein] <=> 3hpalmACP c R-3-hydroxypalmitoyl-[acyl-carrier protein] + nadp c Nicotinamide adenine dinucleotide phosphate | cytosol | 1.1.1.100, 2.3.1.86, 2.3.1.85 | NP_215279 or NP_217373 or NP_215442 or NP_218047 or NP_216060 or NP_215201 or YP_177905 or NP_215283 or NP_217573 or NP_214998 or NP_216457 or NP_215366 or NP_216381 or NP_218065 or NP_218076 or NP_218066 or NP_215566 or NP_215761 or NP_214662 or NP_217266 or NP_216518 | -
RHACOARP60__cytop: h c+nadph c+3ophxacoa c⇌nadp c+R 3hphxacoa c | h c H+ + nadph c Nicotinamide adenine dinucleotide phosphate - reduced + 3ophxacoa c 3 Oxophenylhexanoyl CoA <=> R 3hphxacoa c 3 Hydroxyphenylhexanoyl CoA + nadp c Nicotinamide adenine dinucleotide phosphate | cytosol | - | NP_216457 or NP_217373 or NP_218047 or NP_215201 or NP_218076 or NP_218066 or YP_177905 or NP_215283 or NP_214662 or NP_217266 or NP_216518 | -
RECOAH15__cytop: 3hphxacoa c⇌h2o c+phxa2coa c | R 3hphxacoa c 3 Hydroxyphenylhexanoyl CoA <=> h2o c H2O H2O + phxa2coa c Phenyl hexa 2 enoyl CoA | cytosol | - | NP_214644 | -
ARABRr__cytop: arab L c+h c+nadph c⇌nadp c+abt L c | h c H+ + nadph c Nicotinamide adenine dinucleotide phosphate - reduced + arab L c L-Arabinose <=> abt L c L Arabinitol C5H12O5 + nadp c Nicotinamide adenine dinucleotide phosphate | cytosol | 1.1.1.2, 1.1.1.21 | NP_217487 | -
GALOR__cytop: gal c+h c+nadph c⇌nadp c+galt c | h c H+ + nadph c Nicotinamide adenine dinucleotide phosphate - reduced + gal c D-Galactose <=> nadp c Nicotinamide adenine dinucleotide phosphate + galt c Galactitol | cytosol | 1.1.1.21 | NP_217487 | -
RHACOAR100__cytop: 3odcoa c+h c+nadph c⇌nadp c+R 3hdcoa c | h c H+ + nadph c Nicotinamide adenine dinucleotide phosphate - reduced + 3odcoa c 3-Oxodecanoyl-CoA <=> R 3hdcoa c (R)-Hydroxydecanoyl-CoA + nadp c Nicotinamide adenine dinucleotide phosphate | cytosol | 1.1.1.36 | NP_216457 or NP_217373 or NP_218047 or NP_215201 or NP_218076 or NP_218066 or YP_177905 or NP_215283 or NP_214662 or NP_217266 or NP_216518 | -
5MET3OH__cytop: h c+nadph c+5m3hhACP c⇌nadp c+5m3hACP c | h c H+ + nadph c Nicotinamide adenine dinucleotide phosphate - reduced + 5m3hhACP c 5-methyl-3-oxo-hexanoyl-ACP <=> nadp c Nicotinamide adenine dinucleotide phosphate + 5m3hACP c 5-methyl-3-hydroxy-hexanoyl-ACP | cytosol | - | NP_215279 or NP_216457 or NP_217373 or NP_215442 or NP_218047 or NP_215201 or NP_218076 or NP_218066 or YP_177905 or NP_215283 or NP_217266 or NP_216518 | -
12M3OXOT__cytop: h c+nadph c+12m3otACP c⇌nadp c+12mdhtACP c | 12m3otACP c 12-methyl-3-oxo-tridecanoyl-ACP + h c H+ + nadph c Nicotinamide adenine dinucleotide phosphate - reduced <=> 12mdhtACP c 12-methyl-3-hydroxy-tridecanoyl-ACP + nadp c Nicotinamide adenine dinucleotide phosphate | cytosol | - | NP_215279 or NP_216457 or NP_217373 or NP_215442 or NP_218047 or NP_215201 or NP_218076 or NP_218066 or YP_177905 or NP_215283 or NP_217266 or NP_216518 | -
NADTRHD_copy1__cytop: nad c+nadph c⇌nadh c+nadp c | nadph c Nicotinamide adenine dinucleotide phosphate - reduced + nad c Nicotinamide adenine dinucleotide <=> nadh c Nicotinamide adenine dinucleotide - reduced + nadp c Nicotinamide adenine dinucleotide phosphate | cytosol | 1.6.1.1, 1.6.1.2, 1.6.1.3 | NP_217229 | -
BZALDH__cytop: nad c+bzalc c⇌h c+nadh c+bzal c | bzalc c Benzyl alcohol + nad c Nicotinamide adenine dinucleotide <=> h c H+ + nadh c Nicotinamide adenine dinucleotide - reduced + bzal c Benzaldehyde | cytosol | 1.1.1.1, 1.1.1.21, 1.1.1.90 | NP_218243 | -
DKGLCNR1__cytop: 25dkglcn c+h c+nadph c→2dhguln c+nadp c | 25dkglcn c 2,5-diketo-D-gluconate + h c H+ + nadph c Nicotinamide adenine dinucleotide phosphate - reduced => nadp c Nicotinamide adenine dinucleotide phosphate + 2dhguln c 2-Dehydro-L-gulonate | cytosol | - | NP_217487 | -
RHACOART60__cytop: h c+nadph c+3o6athcoa c⇌nadp c+R 3h6athcoa c | 3o6athcoa c 3 Oxo 6 acetylthiohexanoyl CoA + h c H+ + nadph c Nicotinamide adenine dinucleotide phosphate - reduced <=> nadp c Nicotinamide adenine dinucleotide phosphate + R 3h6athcoa c 3 Hydroxy 6 acetylthiohexanoyl CoA | cytosol | - | NP_216457 or NP_217373 or NP_218047 or NP_215201 or NP_218076 or NP_218066 or YP_177905 or NP_215283 or NP_214662 or NP_217266 or NP_216518 | -
RECOAH19__cytop: 3h6athcoa c⇌h2o c+6ath2coa c | R 3h6athcoa c 3 Hydroxy 6 acetylthiohexanoyl CoA <=> 6ath2coa c 6 acetylthiohex 2 enoyl CoA + h2o c H2O H2O | cytosol | - | NP_214644 | -
ASAD__cytop: aspsa c+nadp c+pi c⇌4pasp c+h c+nadph c | pi c Phosphate + nadp c Nicotinamide adenine dinucleotide phosphate + aspsa c L-Aspartate 4-semialdehyde <=> 4pasp c 4-Phospho-L-aspartate + h c H+ + nadph c Nicotinamide adenine dinucleotide phosphate - reduced | cytosol | 1.2.1.11 | NP_218225 | -
ASPK__cytop: asp L c+atp c⇌4pasp c+adp c | asp L c L-Aspartate + atp c ATP C10H12N5O13P3 <=> 4pasp c 4-Phospho-L-aspartate + adp c ADP C10H12N5O10P2 | cytosol | 2.7.2.4 | NP_218226 | -
DASYN160190__cytop: ctp c+h c+pa160190 c→ppi c+cdpc16c19g c | h c H+ + ctp c CTP C9H12N3O14P3 + pa160190 c 1,2-sn-glycerol 3-phosphate => ppi c Diphosphate + cdpc16c19g c Cdp diacylglycerol (C16:0, C19:0) | cytosol | - | NP_217397 | -
CDPPT160190__cytop: inost c+cdpc16c19g c→cmp c+h c+ptd1ino160190 c | cdpc16c19g c Cdp diacylglycerol (C16:0, C19:0) + inost c Myo-Inositol => h c H+ + cmp c CMP C9H12N3O8P + ptd1ino160190 c Phosphatidyl 1D myo inositol (C16:0, C19:0) | cytosol | - | YP_177894 | -
PHYCBOXL__cytop: h c+phe L c→co2 c+peamn c | h c H+ + phe L c L-Phenylalanine => peamn c Phenethylamine + co2 c CO2 CO2 | cytosol | 4.1.1.28, 4.1.1.53 | YP_177889 | -
PEAMNO__cytop: h2o c+o2 c+peamn c→h2o2 c+nh4 c+pacald c | peamn c Phenethylamine + h2o c H2O H2O + o2 c O2 O2 => h2o2 c Hydrogen peroxide + pacald c Phenylacetaldehyde + nh4 c Ammonium | cytosol | 1.4.3.4, 1.4.3.6, 1.4.3.21, 1.4.3.22 | NP_217686 | -
GLNSP3__cytop: atp c+nh4 c+uaagmda c→adp c+h c+pi c+uaagtmda c | uaagmda c Undecaprenyl-diphospho-N-acetylmuramoyl-(N-acetylglucosamine)-L-ala-D-glu-meso-2,6-diaminopimeloyl-D-ala-D-ala + atp c ATP C10H12N5O13P3 + nh4 c Ammonium => pi c Phosphate + adp c ADP C10H12N5O10P2 + h c H+ + uaagtmda c Undecaprenyl-diphospho-N-acetylmuramoyl-(N-acetylglucosamine)-L-alanyl-D-glutaminyl-meso-2,6-diaminopimeloyl-D-alanyl-D-alanine | cytosol | 6.3.1.2 | - | -
3OAS60__cytop: butACP c+h c+malACP c→3ohexACP c+ACP c+co2 c | h c H+ + malACP c Malonyl-[acyl-carrier protein] + butACP c Butyryl-ACP (n-C4:0ACP) => 3ohexACP c 3-Oxohexanoyl-[acyl-carrier protein] + co2 c CO2 CO2 + ACP c Acyl carrier protein | cytosol | 2.3.1.86 | NP_215696 | -